Cardiolipin Biosynthesis CL(20:2(11Z,14Z)/20:5(5Z,8Z,11Z,14Z,17Z)/18:4(6Z,9Z,12Z,15Z)/14:0) (SMP0251600)

Organism: Homo sapiens
Category: Metabolite Pathway / Metabolic

Summary:
Cardiolipin (CL) is an important component of the inner mitochondrial membrane where it constitutes about 20% of the total lipid composition. It is essential for the optimal function of numerous enzymes that are involved in mitochondrial energy metabolism (Wikipedia). Cardiolipin biosynthesis occurs mainly in the mitochondria, but there also exists an alternative synthesis route for CDP-diacylglycerol that takes place in the endoplasmic reticulum. This second route may supplement this pathway. All membrane-localized enzymes are coloured dark green in the image. First, dihydroxyacetone phosphate (or glycerone phosphate) from glycolysis is used by the cytosolic enzyme glycerol-3-phosphate dehydrogenase [NAD(+)] to synthesize sn-glycerol 3-phosphate. Second, the mitochondrial outer membrane enzyme glycerol-3-phosphate acyltransferase esterifies an acyl-group to the sn-1 position of sn-glycerol 3-phosphate to form 1-acyl-sn-glycerol 3-phosphate (lysophosphatidic acid or LPA). Third, the enzyme 1-acyl-sn-glycerol-3-phosphate acyltransferase converts LPA into phosphatidic acid (PA or 1,2-diacyl-sn-glycerol 3-phosphate) by esterifying an acyl-group to the sn-2 position of the glycerol backbone. PA is then transferred to the inner mitochondrial membrane to continue cardiolipin synthesis. Fourth, magnesium-dependent phosphatidate cytidylyltransferase catalyzes the conversion of PA into CDP-diacylglycerol. Fifth, CDP-diacylglycerol--glycerol-3-phosphate 3-phosphatidyltransferase synthesizes phosphatidylglycerophosphate (PGP). Sixth, phosphatidylglycerophosphatase and protein-tyrosine phosphatase dephosphorylates PGP to form phosphatidylglycerol (PG). Last, cardiolipin synthase catalyzes the synthesis of cardiolipin by transferring a phosphatidyl group from a second CDP-diacylglycerol to PG. It requires a divalent metal cation cofactor.

Reactions among these elements:
1. Dihydroxyacetone phosphate + NADH => Glycerol 3-phosphate + NAD; catalysed by Glycerol-3-phosphate dehydrogenase [NAD(+)], cytoplasmic (GPD1)
2. Eicosadienoyl-CoA + Glycerol 3-phosphate => Coenzyme A + LysoPA(20:2(11Z,14Z)/0:0); catalysed by Glycerol-3-phosphate acyltransferase (GPAM)
3. LysoPA(20:2(11Z,14Z)/0:0) + Eicosapentaenoyl-CoA => Coenzyme A + PA(20:2(11Z,14Z)/20:5(5Z,8Z,11Z,14Z,17Z)); catalysed by 1-Acyl-sn-glycerol-3-phosphate acyltransferase epsilon

Proteins:
Glycerol-3-phosphate dehydrogenase [NAD(+)], cytoplasmic (GPD1, P21695); 1-Acyl-sn-glycerol-3-phosphate acyltransferase epsilon (AGPAT5, Q9NUQ2); Phosphatidate cytidylyltransferase 2 (CDS2, O95674); CDP-diacylglycerol--glycerol-3-phosphate 3-phosphatidyltransferase, mitochondrial (PGS1, Q32NB8); Phosphatidylglycerophosphatase and protein-tyrosine phosphatase 1 (PTPMT1, Q8WUK0); Cardiolipin synthase (CRLS1, Q9UJA2); Glycerol-3-phosphate acyltransferase

Genes in the diagram:
GPAM

Metabolites:
Coenzyme A; Cytidine monophosphate; Cytidine triphosphate; Dihydroxyacetone phosphate; Eicosadienoyl-CoA; Eicosapentaenoyl-CoA; Glycerol 3-phosphate; Hydrogen Ion; LysoPA(20:2(11Z,14Z)/0:0); NAD; NADH; PA(20:2(11Z,14Z)/20:5(5Z,8Z,11Z,14Z,17Z)); PG(16:0/16:0); Phosphate; Pyrophosphate; Water

References:
PMID 16678169, PMID 21173190, PMID 22409430, PMID 16460752, PMID 24549054, PMID 7772607, PMID 14702039, PMID 17974005